AGORA2 Escherichia coli O104 H4 str 11 4522: Xenobiotics metabolism
Organism: Escherichia coli O104 H4 str 11 4522
34 reactions and 43 genes.

reaction | equation | compartment | EC | gene rule | PMID
AMMCL: 2-Aryl-2-methylmalonate carboxy-lyase | 2-Aryl-2-methylmalonate + H+ <=> 2-Arylpropionate + CO2 | cytosol | - | WP_001283505.1 or EUIG_RS20120 | -
APOR: alcophosphamide:NAD+ oxidoreductase | Aldophosphamide + H+ + NADH <=> Alcophosphamide + NAD+ | cytosol | - | EUIG_RS28765 or EUIG_RS10015 or WP_000737352.1 or WP_000061766.1 or EUIG_RS07695 or WP_001386983.1 or EUIG_RS01245 or EUIG_RS12115 or EUIG_RS02520 or EUIG_RS13780 | -
CBZALDDH: 2-carboxybenzaldehyde dehydrogenase | H2O + NAD+ + o-Formylbenzoic acid <=> 2 H+ + NADH + Phthalate | cytosol | - | WP_001289162.1 or EUIG_RS14695 or WP_000799956.1 | -
CHAOR: Cyclohexylamine:oxygen oxidoreductase (deaminating) | Cyclohexylamine + H2O + O2 => Cyclohexanone + Hydrogen peroxide + Ammonium | cytosol | - | WP_001094498.1 or EUIG_RS19145 | -
HCHACHL: (1-Hydroxycyclohexan-1-yl)acetyl-CoA cyclohexanone-lyase | (1-Hydroxycyclohexan-1-yl)acetyl-CoA <=> Acetyl-CoA + Cyclohexanone + H+ | cytosol | - | WP_001013499.1 or EUIG_RS07565 | -
CLPOR: cis-3-Chloro-2-propene-1-ol:NAD+ oxidoreductase | cis-3-Chloro-2-propene-1-ol + NAD+ <=> cis-3-Chloroallyl aldehyde + H+ + NADH | cytosol | - | EUIG_RS12115 or EUIG_RS01245 or EUIG_RS02520 or EUIG_RS13780 or WP_000737352.1 or EUIG_RS10015 or EUIG_RS28765 or WP_001386983.1 or EUIG_RS07695 or WP_000061766.1 | -
DCAMT: Malonyl-CoA:3,4-dichloroaniline N-malonyltransferase | 3,4-Dichloroaniline + Malonyl-CoA <=> N-(3,4-Dichlorophenyl)-malonamate + CoA | cytosol | - | EUIG_RS01320 or WP_000187905.1 | -
DCMTHCL: Dichloromethane chloride-lyase (chloride-hydrolysing) | Dichloromethane + H2O <=> 2 Hydrochloric Acid + formaldehyde | cytosol | - | EUIG_RS16485 or EUIG_RS12460 or WP_000281680.1 | -
FALDOR: formaldehyde:NAD+ oxidoreductase (mycothiol-formylating) | formaldehyde + Mycothiol + NAD+ <=> H+ + NADH + S-Formylmycothiol | cytosol | - | EUIG_RS14695 or WP_000799956.1 or WP_001289162.1 | -
DHFUAH: 5,6-dihydro-5-fluorouracil amidohydrolase | 5,6-Dihydro-5-fluorouracil + H2O <=> alpha-Fluoro-beta-ureidopropionic acid + H+ | cytosol | - | EUIG_RS10610 or EUIG_RS00675 or EUIG_RS00650 | -
DOFCAH: 5-deoxy-5-fluorocytidine aminohydrolase | 5-Deoxy-5-fluorocytidine + H2O + H+ <=> 5-Deoxy-5-fluorouridine + Ammonium | cytosol | - | EUIG_RS06730 | -
FASPIH: N-Formimino-L-aspartate iminohydrolase | H2O + N-Formimino-L-aspartate <=> N-Formyl-L-aspartate + Ammonium | cytosol | - | EUIG_RS06795 | -
FDOUPT: ATP:5-fluorodeoxyuridine 5-phosphotransferase | 5-Fluorodeoxyuridine + ATP <=> 5-Fluorodeoxyuridine monophosphate + ADP | cytosol | - | WP_001173673.1 | -
FUDNPT: ATP:5-fluorouridine 5-phosphotransferase | 5-Fluorouridine + ATP <=> 5-Fluorouridine monophosphate + ADP | cytosol | - | EUIG_RS18115 or WP_000808376.1 | -
FUMNPRT: 5-fluorouridine monophosphate:diphosphate phospho-alpha-D-ribosyl-transferase | 5-Fluorouracil + H+ + 5-Phospho-alpha-D-ribose 1-diphosphate <=> 5-Fluorouridine monophosphate + Diphosphate | cytosol | - | WP_000334218.1 or EUIG_RS20535 | -
GEMPPT: ATP:guanidinoethyyl-methyl-phosphate phosphotransferase | ATP + Guanidinoethyl methyl phosphate <=> ADP + H+ + N-Phosphoguanidinoethyl methyl phosphate | cytosol | - | WP_000529576.1 or EUIG_RS19515 | -
HBZLFCL: 4-Hydroxybenzoylformate carboxy-lyase | 4-Hydroxybenzoylformate + H+ <=> 4-Hydroxybenzaldehyde (iJN746) + CO2 | cytosol | - | EUIG_RS23425 | -
HMR_7038: Trichloroethanol:NAD+ Oxidoreductase | Chloral Hydrate + H+ + NADH => Trichloroethanol + H2O + NAD+ | cytosol | 1.1.1.1 | EUIG_RS10015 or EUIG_RS28765 or WP_000737352.1 or WP_000061766.1 or EUIG_RS07695 or WP_001386983.1 or EUIG_RS01245 or EUIG_RS12115 or EUIG_RS02520 or EUIG_RS13780 | -
HMSALDOR: 4-Hydroxymethylsalicylaldehyde: NAD+ Oxidoreductase | 2-Hydroxy-4-hydroxymethyl-benzaldehyde + H2O + NAD+ <=> 4-Hydroxymethylsalicylate + 2 H+ + NADH | cytosol | - | EUIG_RS14695 or WP_000799956.1 or WP_001289162.1 | -
HNALDOR: 1-Hydroxy-2-naphthaldehyde: NAD+ Oxidoreductase | 1-Hydroxy-2-naphthaldehyde + H2O + NAD+ <=> 1-Hydroxy-2-naphthoate + 2 H+ + NADH | cytosol | - | WP_000799956.1 or EUIG_RS14695 or WP_001289162.1 | -
HOCHCCOAH: 2-hydroxy-6-oxocyclohexane-1-carbonyl-CoA hydrolase (decyclizing) | 6-Oxo-2-hydroxycyclohexane-1-carboxyl-CoA + H2O <=> 3-Hydroxypimelyl-CoA + H+ | cytosol | - | EUIG_RS21255 or EUIG_RS07550 | -
HPTHOOR: 4-hydroxy-5-phenyltetrahydro-1,3-oxazin-2-one:NAD+ oxidoreductase | 4-Hydroxy-5-phenyltetrahydro-1,3-oxazin-2-one + NAD+ <=> 5-Phenyl-1,3-oxazinane-2,4-dione + H+ + NADH | cytosol | - | EUIG_RS02520 or EUIG_RS13780 or EUIG_RS01245 or EUIG_RS12115 or EUIG_RS07695 or WP_000061766.1 or WP_001386983.1 or EUIG_RS10015 or EUIG_RS28765 or WP_000737352.1 | -
IPBET: 3-Isopropylbut-3-enoyl-CoA thioesterase | 3-Isopropylbut-3-enoyl-CoA + H2O <=> 3-Isopropylbut-3-enoic acid + CoA + 2 H+ | cytosol | - | EUIG_RS07550 or EUIG_RS21255 | -
KCHCCOAH: 2-Ketocyclohexane-1-carboxyl-CoA Hydrolase | 2-Oxocyclohexane-1-carbonyl-CoA + H2O <=> 2 H+ + Pimeloyl-CoA | cytosol | - | EUIG_RS21255 or EUIG_RS07550 | -
MDOCPPT: ATP:5-methyldeoxycytidine-5-phosphate phosphotransferase | ATP + Deoxy-5-methylcytidylate <=> 5-Methyldeoxycytidine diphosphate + ADP | cytosol | - | WP_000224573.1 | -
MSALDOR: 3-Methylsalicylaldehyde: NAD+ Oxidoreductase | H2O + 2-Hydroxy-3-methylbenzaldehyde + NAD+ <=> 3-Methylsalicylate + 2 H+ + NADH | cytosol | - | EUIG_RS14695 or WP_000799956.1 or WP_001289162.1 | -
NPTHALDOR: 1-Naphthaldehyde: NAD+ Oxidoreductase | 1-Naphthaldehyde + H2O + NAD+ <=> alpha-Naphthoic acid + 2 H+ + NADH | cytosol | - | WP_001289162.1 or EUIG_RS14695 or WP_000799956.1 | -
NPTHLTOR: 2-Naphthaldehyde: NAD+ Oxidoreductase | 2-Naphthaldehyde + H2O + NAD+ <=> beta-Naphthoic acid + 2 H+ + NADH | cytosol | - | WP_000799956.1 or EUIG_RS14695 or WP_001289162.1 | -
PCNH: Penicillin hydrolase | H2O + Penicillin <=> H+ + Penicilloic acid | cytosol | - | EUIG_RS00675 or EUIG_RS10610 or EUIG_RS00650 | -
PNCLNH: Penicillin G Hydrolase | H2O + Penicillin G => Benzylpenicilloic acid + H+ | cytosol | - | EUIG_RS10610 or EUIG_RS00675 or EUIG_RS00650 | -
PPDMCOR: 2-phenyl-1,3-propanediol monocarbamate:NAD+ oxidoreductase | 2-Phenyl-1,3-propanediol monocarbamate + NAD+ <=> 3-Carbamoyl-2-phenylpropionaldehyde + H+ + NADH | cytosol | - | WP_001386983.1 or WP_000061766.1 or EUIG_RS07695 or WP_000737352.1 or EUIG_RS28765 or EUIG_RS10015 or EUIG_RS13780 or EUIG_RS02520 or EUIG_RS12115 or EUIG_RS01245 | -
TCLPOR: trans-3-Chloro-2-propene-1-ol:NAD+ oxidoreductase | NAD+ + trans-3-Chloro-2-propene-1-ol <=> H+ + NADH + trans-3-Chloroallyl aldehyde | cytosol | - | EUIG_RS02520 or EUIG_RS13780 or EUIG_RS12115 or EUIG_RS01245 or WP_001386983.1 or WP_000061766.1 or EUIG_RS07695 or WP_000737352.1 or EUIG_RS10015 or EUIG_RS28765 | -
TIMNPOR: 6-thioinosine 5-monophosphate:NAD+ oxidoreductase | 6-Thioinosine 5-monophosphate + H2O + NAD+ <=> 6-Thioxanthine 5-monophosphate + H+ + NADH | cytosol | - | WP_001299507.1 | -
VMCNPT: ATP:viomycin O-phosphotransferase | ATP + Viomycin <=> ADP + H+ + O-Phosphoviomycin | cytosol | - | WP_000002907.1 or EUIG_RS11285 | -

Genes: WP_001283505.1, EUIG_RS20120, EUIG_RS28765, EUIG_RS10015, WP_000737352.1, WP_000061766.1, EUIG_RS07695, WP_001386983.1, EUIG_RS01245, EUIG_RS12115, EUIG_RS02520, EUIG_RS13780, WP_001289162.1, EUIG_RS14695, WP_000799956.1, WP_001094498.1, EUIG_RS19145, EUIG_RS01320, WP_000187905.1, EUIG_RS16485, EUIG_RS12460, WP_000281680.1, EUIG_RS10610, EUIG_RS00675, EUIG_RS00650, EUIG_RS06730, EUIG_RS06795, WP_001173673.1, EUIG_RS18115, WP_000808376.1, WP_000334218.1, EUIG_RS20535, WP_000529576.1, EUIG_RS19515, EUIG_RS23425, WP_001013499.1, EUIG_RS07565, EUIG_RS21255, EUIG_RS07550, WP_000224573.1, WP_001299507.1, WP_000002907.1, EUIG_RS11285